AGORA2 Escherichia coli KTE219: Purine synthesis
Organism: Escherichia coli KTE219
13 reactions and 14 genes.

1. adenylsuccinate lyase (ADSL1r), EC 4.3.2.2
   N6-(1,2-Dicarboxyethyl)-AMP <-> AMP + Fumarate  (cytosol)
   Genes: (A17C_RS18860 or WP_001538616.1) or (A17C_RS18860 or WP_001538616.1)

2. adenylosuccinate lyase (ADSL2r), EC 4.3.2.2
   (S)-2-[5-Amino-1-(5-phospho-D-ribosyl)imidazole-4-carboxamido]succinate <-> 5-Amino-1-(5-Phospho-D-ribosyl)imidazole-4-carboxamide + Fumarate  (cytosol)
   Genes: (A17C_RS18860 or WP_001538616.1) or (WP_001538616.1 or A17C_RS18860)

3. Phosphoribosylaminoimidazolecarboxamide Formyltransferase (AICART), EC 2.1.2.3
   10-Formyltetrahydrofolate + 5-Amino-1-(5-Phospho-D-ribosyl)imidazole-4-carboxamide <-> 5-Formamido-1-(5-phospho-D-ribosyl)imidazole-4-carboxamide + 5,6,7,8-Tetrahydrofolate  (cytosol)
   Genes: 1181765.3.4244_12.peg

4. IMP Cyclohydrolase (IMPC), EC 2.1.2.3, 3.5.4.10
   H2O + IMP <-> 5-Formamido-1-(5-phospho-D-ribosyl)imidazole-4-carboxamide  (cytosol)
   Genes: 1181765.3.4244_12.peg

5. Glutamine Phosphoribosyldiphosphate Amidotransferase (GLUPRT), EC 2.4.2.14
   L-glutamine + H2O + 5-Phospho-alpha-D-ribose 1-diphosphate -> L-glutamate + Diphosphate + 5-Phospho-beta-D-ribosylamine  (cytosol)
   Genes: 1181765.3.2343.peg

6. phosphoribosylglycinamide synthetase (PRAGS), EC 6.3.4.13
   ATP + Glycine + 5-Phospho-beta-D-ribosylamine -> ADP + N1-(5-Phospho-D-ribosyl)glycinamide + H+ + phosphate  (cytosol)
   Genes: 1181765.3.4243.peg

7. phosphoribosylglycinamide formyltransferase, irreversible (GARFTi), EC 2.1.2.2
   10-Formyltetrahydrofolate + N1-(5-Phospho-D-ribosyl)glycinamide -> N2-Formyl-N1-(5-phospho-D-ribosyl)glycinamide + H+ + 5,6,7,8-Tetrahydrofolate  (cytosol)
   Genes: 1181765.3.2493_3.peg

8. Phosphoribosylformylglycinamidine Synthase (PRFGS), EC 6.3.5.3
   ATP + N2-Formyl-N1-(5-phospho-D-ribosyl)glycinamide + L-glutamine + H2O -> ADP + 2-(Formamido)-N1-(5-phospho-D-ribosyl)acetamidine + L-glutamate + H+ + phosphate  (cytosol)
   Genes: 1181765.3.2551_5_6.peg or 1181765.3.2551_5_6.peg

9. phosphoribosylaminoimidazole synthase (PRAIS), EC 6.3.3.1
   ATP + 2-(Formamido)-N1-(5-phospho-D-ribosyl)acetamidine -> ADP + 5-amino-1-(5-phospho-D-ribosyl)imidazole + 2 H+ + phosphate  (cytosol)
   Genes: 1181765.3.2492_8.peg

10. Phosphoribosylaminoimidazole carboxylase (AIRC4), EC 4.1.1.21
   5-amino-1-(5-phospho-D-ribosyl)imidazole + ATP + Bicarbonate -> 5-amino-1-(5-phospho-D-ribosyl)imidazole-4-carboxylate + ADP + H+ + phosphate  (cytosol)
   Genes: 1181765.3.486_9.peg or 1181765.3.487_22.peg

11. phosphoribosylaminoimidazolesuccinocarboxamide synthase (PRASCSi), EC 6.3.2.6
   5-amino-1-(5-phospho-D-ribosyl)imidazole-4-carboxylate + L-aspartate + ATP -> (S)-2-[5-Amino-1-(5-phospho-D-ribosyl)imidazole-4-carboxamido]succinate + ADP + H+ + phosphate  (cytosol)
   Genes: 1181765.3.2480_10.peg

12. GAR transformylase-T (GART), EC 2.1.2.-
   ATP + Formate + N1-(5-Phospho-D-ribosyl)glycinamide -> ADP + N2-Formyl-N1-(5-phospho-D-ribosyl)glycinamide + H+ + phosphate  (cytosol)
   Genes: WP_000173466.1 or A17C_RS15545

13. Insosine Kinase (INSK), EC 2.7.1.73
   ATP + Inosine -> ADP + H+ + IMP  (cytosol)
   Genes: A17C_RS22005